Path2Models BMID000000141744: Methane metabolism
Organism: Desulfarculus baarsii (strain ATCC 33931 / DSM 2075 / VKM B-1802 / 2st14)
37 reactions and 78 genes.
The model assigns no subsystems; reactions are grouped by the KEGG pathway of their KEGG reaction, so a group may be only a fragment of its pathway. Arrows are two-way because the pipeline did not curate directions.

1. ATP:D-fructose-6-phosphate 1-phosphotransferase (MNXR39694_i), EC 2.7.1.11
   H(+) + D-fructofuranose 1,6-bisphosphate(4-) + ADP <=> ATP + beta-D-fructofuranose 6-phosphate(2-)  (intracellular)
   Genes: Deba_0708 or Deba_0942 or MetaCyc_GH2J_722_MONOMER

2. D-Fructose-1,6-bisphosphate 1-phosphohydrolase (MNXR39683_i), EC 3.1.3.11
   H2O + D-fructofuranose 1,6-bisphosphate(4-) <=> beta-D-fructofuranose 6-phosphate(2-) + phosphate  (intracellular)
   Genes: Deba_0942 or Deba_0708 or MetaCyc_GH2J_960_MONOMER

3. acetyl-CoA:phosphate acetyltransferase (MNXR4502_i), EC 2.3.1.8
   CoA + acetyl phosphate(2-) <=> acetyl-CoA(4-) + phosphate  (intracellular)
   Genes: Deba_1380 or MetaCyc_GH2J_1404_MONOMER

4. pyruvate:ferredoxin 2-oxidoreductase (CoA-acetylating) (MNXR56605_i), EC 1.2.7.-, 1.2.7.1
   H(+) + CO(2) + reduced ferredoxin + acetyl-CoA(4-) <=> CoA + oxidized ferredoxin + pyruvate  (intracellular)
   Genes: Deba_3201 or Deba_3202 or Deba_3203 or Deba_3204 or Deba_2198 or Deba_2846 or Deba_2978 or Deba_2979 or Deba_2981 or MetaCyc_GH2J_1985_MONOMER or MetaCyc_GH2J_2400_MONOMER or MetaCyc_GH2J_2890_MONOMER or MetaCyc_GH2J_3256_MONOMER or MetaCyc_GH2J_3257_MONOMER

5. carbon-monoxide,water:ferredoxin oxidoreductase (MNXR8397_i), EC 1.2.7.4
   CO(2) + reduced ferredoxin <=> oxidized ferredoxin + H2O + carbon monoxide(1+)  (intracellular)
   Genes: Deba_0241 or Deba_2625

6. carbon monoxide dehydrogenase/acetyl-CoA synthase (CODH/ACS) (MNXR18594_i), EC 1.2.7.4, 1.2.99.2, 2.1.1.245, 2.3.1.-, 2.3.1.169
   H(+) + acetyl-CoA(4-) + 5,6,7,8-tetrahydromethanopterin(3-) <=> CoA + 5-methyl-5,6,7,8-tetrahydromethanopterin + carbon monoxide(1+)  (intracellular)
   Genes: Deba_0239 or Deba_0243 or Deba_0241 or Deba_2625 or Deba_0240

7. ATP:pyruvate,water phosphotransferase (MNXR4414_i), EC 2.7.9.2
   H2O + pyruvate + ATP <=> 2 H(+) + AMP + phosphoenolpyruvate + phosphate  (intracellular)
   Genes: Deba_3064 or Deba_1395 or MetaCyc_GH2J_3117_MONOMER

8. 2-phospho-D-glycerate hydro-lyase (phosphoenolpyruvate-forming) (MNXR1898_i), EC 4.2.1.11
   H2O + phosphoenolpyruvate <=> 2-phospho-D-glycerate  (intracellular)
   Genes: Deba_1998 or MetaCyc_GH2J_2033_MONOMER

9. 2-Phospho-D-glycerate 2,3-phosphomutase (MNXR4195_i), EC 5.4.2.1, 5.4.2.4
   3-phospho-D-glycerate <=> 2-phospho-D-glycerate  (intracellular)
   Genes: Deba_0360 or Deba_0570 or Deba_1350 or Deba_1383 or Deba_1407 or Deba_2406 or MetaCyc_GH2J_371_MONOMER or MetaCyc_GH2J_1733_MONOMER or MetaCyc_GH2J_583_MONOMER or MetaCyc_GH2J_1374_MONOMER or MetaCyc_GH2J_1407_MONOMER or MetaCyc_GH2J_2443_MONOMER

10. ATP:(R)-glycerate 2-phosphotransferase (MNXR2757_i), EC 2.7.1.165, 2.7.1.31
   H(+) + 2-phospho-D-glycerate + ADP <=> D-glycerate + ATP  (intracellular)
   Genes: MetaCyc_GH2J_528_MONOMER

11. D-Glycerate:NAD+ 2-oxidoreductase (MNXR2769_i), EC 1.1.1.26, 1.1.1.29, 1.1.1.79, 1.1.1.81
   H(+) + NADH(2-) + 3-hydroxypyruvate <=> D-glycerate + NAD(+)  (intracellular)
   Genes: Deba_0515

12. (S)-malate:NAD+ oxidoreductase (MNXR3464_i), EC 1.1.1.299, 1.1.1.37, 1.1.1.38
   H(+) + NADH(2-) + oxaloacetate <=> NAD(+) + (S)-malate  (intracellular)
   Genes: Deba_1366

13. (S)-Malate:CoA ligase (ADP-forming) (MNXR9750_i), EC 6.2.1.9
   CoA + ATP + (S)-malate <=> (S)-malyl-CoA + ADP + phosphate  (intracellular)
   Genes: MetaCyc_GH2J_1206_MONOMER

14. (3S)-3-carboxy-3-hydroxypropanoyl-CoA glyoxylate-lyase (acetyl-CoA-forming) (MNXR7109_i), EC 4.1.3.24
   acetyl-CoA(4-) + glyoxylate <=> (S)-malyl-CoA  (intracellular)

15. 3-Phospho-D-glycerate:NAD+ 2-oxidoreductase (MNXR4184_i), EC 1.1.1.95
   H(+) + NADH(2-) + 3-phospho-hydroxypyruvate <=> 3-phospho-D-glycerate + NAD(+)  (intracellular)
   Genes: Deba_0722 or MetaCyc_GH2J_736_MONOMER

16. Formate:NAD+ oxidoreductase (MNXR2200_i), EC 1.2.1.2
   formate + NAD(+) <=> NADH(2-) + CO(2)  (intracellular)
   Genes: Deba_0482 or Deba_0488 or Deba_2119 or Deba_0487

17. formate:NADP+ oxidoreductase (MNXR6148_i), EC 1.2.1.2, 1.2.1.43
   formate + NADP(+) <=> CO(2) + NADPH  (intracellular)
   Genes: Deba_0487 or Deba_0482 or Deba_0488 or Deba_2119

18. Formylmethanofuran:(acceptor) oxidoreductase (MNXR56435_i), EC 1.2.99.5
   4 H(+) + methanofuranate(4-) + CO(2) + AH2 <=> N-formylmethanofuran(5-) + H2O + an oxidized electron acceptor  (intracellular)
   Genes: Deba_0704 or Deba_3073 or MetaCyc_GH2J_718_MONOMER or MetaCyc_GH2J_3126_MONOMER

19. R08060 (MNXR17801_i), EC 1.2.99.5
   N-formylmethanofuran(5-) + H2O <=> methanofuranate(4-) + formate  (intracellular)
   Genes: Deba_0704 or Deba_3073

20. sulfopyruvate carboxy-lyase (MNXR4878_i), EC 4.1.1.79
   H(+) + 3-sulfonatopyruvate(2-) <=> CO(2) + sulfoacetaldehyde  (intracellular)

21. methanol:NAD+ oxidoreductase (MNXR640_i), EC 1.1.1.244
   H(+) + NADH(2-) + formaldehyde <=> methanol + NAD(+)  (intracellular)
   Genes: Deba_0799

22. Methanol:oxygen oxidereductase (MNXR10335_i), EC 1.1.3.13
   hydrogen peroxide + formaldehyde <=> methanol + dioxygen  (intracellular)
   Genes: Deba_0799

23. methanol:ferricytochrome-c oxidoreductase (MNXR14745_i), EC 1.1.2.7
   2 H(+) + 2 ferrocytochrome c + formaldehyde <=> methanol + 2 ferricytochrome c  (intracellular)
   Genes: Deba_0799

24. (R)-2-hydroxyacid:NAD+ oxidoreductase (MNXR4857_i), EC 1.1.1.-, 1.1.1.272, 1.1.1.337
   H(+) + NADH(2-) + 3-sulfonatopyruvate(2-) <=> (R)-3-sulfolactate + NAD(+)  (intracellular)

25. (R)-2-phospho-3-sulfolactate phosphohydrolase (MNXR4481_i), EC 3.1.3.71
   (2R)-2-O-phosphonato-3-sulfonatolactate(4-) + H2O <=> (R)-3-sulfolactate + phosphate  (intracellular)
   Genes: Deba_1180 or MetaCyc_GH2J_1201_MONOMER

26. (2R)-O-phospho-3-sulfolactate sulfo-lyase (MNXR4482_i), EC 4.4.1.19
   (2R)-2-O-phosphonato-3-sulfonatolactate(4-) <=> phosphoenolpyruvate + HSO(3)(-)  (intracellular)

27. Acetate:CoA ligase (AMP-forming) (MNXR453_i), EC 6.2.1.1
   diphosphate(3-) + AMP + acetyl-CoA(4-) <=> CoA + acetate + ATP  (intracellular)
   Genes: Deba_0585 or Deba_2122 or Deba_2503 or Deba_3187 or MetaCyc_GH2J_243_MONOMER or MetaCyc_GH2J_247_MONOMER or MetaCyc_GH2J_2157_MONOMER or MetaCyc_GH2J_3240_MONOMER

28. ATP:acetate phosphotransferase (MNXR390_i), EC 2.7.2.1, 2.7.2.15
   acetyl phosphate(2-) + ADP <=> acetate + ATP  (intracellular)
   Genes: Deba_1379 or MetaCyc_GH2J_1403_MONOMER

29. Hydrogen:Coenzyme F420 oxidoreductase (MNXR55332_i), EC 1.12.98.1
   H(+) + reduced coenzyme F420 <=> H(+) + coenzyme gamma-F420-2(4-) + H2  (intracellular)
   Genes: Deba_0887 or MetaCyc_GH2J_903_MONOMER

30. Coenzyme B:coenzyme M:methanophenazine oxidoreductase (MNXR36055_i), EC 1.8.98.1
   methanophenazine + coenzyme M + Coenzyme B <=> CoM-S-S-CoB(4-) + dihydromethanophenazine  (intracellular)
   Genes: Deba_0781 or Deba_0986 or Deba_2132

31. S-(hydroxymethyl)glutathione synthase (MNXR2064_i), EC 4.4.1.22
   formaldehyde + glutathione <=> S-(hydroxymethyl)glutathione(1-)  (intracellular)

32. D-fructose-1,6-bisphosphate D-glyceraldehyde-3-phosphate-lyase (glycerone-phosphate-forming) (MNXR2184_i), EC 4.1.2.13
   D-fructofuranose 1,6-bisphosphate(4-) <=> D-glyceraldehyde 3-phosphate + glycerone phosphate  (intracellular)
   Genes: MetaCyc_GH2J_2270_MONOMER

33. O-phospho-L-serine phosphohydrolase (MNXR4486_i), EC 3.1.3.2, 3.1.3.26, 3.1.3.3, 3.1.3.8
   H2O + O-phospho-L-serine <=> L-serine + phosphate  (intracellular)

34. 5,10-Methylenetetrahydrofolate:glycine hydroxymethyltransferase (MNXR2619_i), EC 2.1.2.1
   (6R)-5,10-methylenetetrahydrofolate + H2O + glycine <=> L-serine + (6S)-5,6,7,8-tetrahydrofolate  (intracellular)
   Genes: Deba_3071 or MetaCyc_GH2J_3124_MONOMER

35. 5,10-methylenetetrahydromethanopterin:glycine hydroxymethyltransferase (MNXR18595_i), EC 2.1.2.-, 2.1.2.1
   H2O + glycine + 5,10-methylenetetrahydromethanopterin(3-) <=> L-serine + 5,6,7,8-tetrahydromethanopterin(3-)  (intracellular)
   Genes: Deba_3071

36. L-Serine:glyoxylate aminotransferase (MNXR5465_i), EC 2.6.1.45
   L-serine + glyoxylate <=> glycine + 3-hydroxypyruvate  (intracellular)
   Genes: Deba_3071 or MetaCyc_GH2J_735_MONOMER

37. 3-Phosphoserine:2-oxoglutarate aminotransferase (MNXR32268_i), EC 2.6.1.52
   2-oxoglutarate + O-phospho-L-serine <=> 3-phospho-hydroxypyruvate + L-glutamate  (intracellular)
   Genes: MetaCyc_GH2J_735_MONOMER

Genes: Deba_1998, MetaCyc_GH2J_2033_MONOMER, Deba_0360, Deba_0570, Deba_1350, Deba_1383, Deba_1407, Deba_2406, MetaCyc_GH2J_371_MONOMER, MetaCyc_GH2J_1733_MONOMER, MetaCyc_GH2J_583_MONOMER, MetaCyc_GH2J_1374_MONOMER, MetaCyc_GH2J_1407_MONOMER, MetaCyc_GH2J_2443_MONOMER, Deba_0708, Deba_0942, MetaCyc_GH2J_722_MONOMER, MetaCyc_GH2J_960_MONOMER, Deba_3201, Deba_3202, Deba_3203, Deba_3204, Deba_2198, Deba_2846, Deba_2978, Deba_2979, Deba_2981, MetaCyc_GH2J_1985_MONOMER, MetaCyc_GH2J_2400_MONOMER, MetaCyc_GH2J_2890_MONOMER, MetaCyc_GH2J_3256_MONOMER, MetaCyc_GH2J_3257_MONOMER, Deba_0585, Deba_2122, Deba_2503, Deba_3187, MetaCyc_GH2J_243_MONOMER, MetaCyc_GH2J_247_MONOMER, MetaCyc_GH2J_2157_MONOMER, MetaCyc_GH2J_3240_MONOMER, Deba_1366, Deba_0722, MetaCyc_GH2J_736_MONOMER, Deba_3071, MetaCyc_GH2J_3124_MONOMER, Deba_0515, Deba_1380, MetaCyc_GH2J_1404_MONOMER, Deba_1379, MetaCyc_GH2J_1403_MONOMER, Deba_3064, Deba_1395, MetaCyc_GH2J_3117_MONOMER, Deba_0482, Deba_0488, Deba_2119, Deba_0487, Deba_0241, Deba_2625, Deba_0704, Deba_3073, Deba_0887, MetaCyc_GH2J_903_MONOMER, Deba_0239, Deba_0243, Deba_0240, Deba_0781, Deba_0986, Deba_2132, Deba_1180, MetaCyc_GH2J_1201_MONOMER, MetaCyc_GH2J_718_MONOMER, MetaCyc_GH2J_3126_MONOMER, Deba_0799, MetaCyc_GH2J_735_MONOMER, MetaCyc_GH2J_2270_MONOMER, MetaCyc_GH2J_528_MONOMER, MetaCyc_GH2J_1206_MONOMER